Glutathione metabolism - Vreelandella venusta Y2
KEGG pathway hhh00480
Organism: Vreelandella venusta Y2 (Prokaryotes > Bacteria > other Gammaproteobacteria > Vreelandella)
Genes are placed on KEGG's reference pathway by orthology. The organism may not use every step.
Only part of this genome's gene assignments is listed here.
Class: Metabolism > Metabolism of other amino acids

[Glutathione biosynthesis, glutamate => glutathione (module M00118, complete in this genome)]
1) L-Glutamate => gamma-L-Glutamyl-L-cysteine. ATP + L-Glutamate + L-Cysteine <=> ADP + Orthophosphate + gamma-L-Glutamyl-L-cysteine (R00894, EC 6.3.2.2). Catalysed by glutamate---cysteine ligase: CLM76_17950.
2) gamma-L-Glutamyl-L-cysteine => Glutathione. ATP + gamma-L-Glutamyl-L-cysteine + Glycine <=> ADP + Orthophosphate + Glutathione (R00497, EC 6.3.2.3). Catalysed by glutathione synthase: CLM76_05195.

[Further reactions]
  5-Oxoproline => L-Glutamate. ATP + 5-Oxoproline + 2 H2O <=> ADP + Orthophosphate + L-Glutamate (R00251, EC 3.5.2.9). Catalysed by 5-oxoprolinase (ATP-hydrolysing) subunit A: CLM76_07350; 5-oxoprolinase (ATP-hydrolysing) subunit B: CLM76_07345; 5-oxoprolinase (ATP-hydrolysing) subunit C: CLM76_07340.
  NADPH + Glutathione disulfide => NADP+ + Glutathione. 2 Glutathione + NADP+ <=> Glutathione disulfide + NADPH + H+ (R00115, EC 1.8.1.7). Catalysed by glutathione reductase (NADPH): CLM76_15290.
  Glutathione => Glutathione disulfide. Hydrogen peroxide + 2 Glutathione <=> Glutathione disulfide + 2 H2O (R00274, EC 1.11.1.9). Catalysed by glutathione peroxidase: CLM76_00985.
  Glutathione => Cys-Gly + L-Glutamate. Glutathione + H2O <=> Cys-Gly + L-Glutamate (R00494, EC 3.4.19.13). Catalysed by gamma-glutamyltranspeptidase / glutathione hydrolase: CLM76_10490, ggt (CLM76_14465).
  Cys-Gly => Glycine + L-Cysteine. Cys-Gly + H2O <=> L-Cysteine + Glycine (R00899, EC 3.4.11.1, 3.4.11.2). Catalysed by leucyl aminopeptidase: CLM76_08765; aminopeptidase N: CLM76_17185.
  Glutathione + L-Amino acid => (5-L-Glutamyl)-L-amino acid + Cys-Gly. Glutathione + L-Amino acid <=> Cys-Gly + (5-L-Glutamyl)-L-amino acid (R01262, EC 2.3.2.2). Catalysed by gamma-glutamyltranspeptidase / glutathione hydrolase: CLM76_10490, ggt.
  RX + Glutathione => R-S-Glutathione. RX + Glutathione <=> Halide + R-S-Glutathione (R03522, EC 2.5.1.18). Catalysed by glutathione S-transferase: CLM76_00465, CLM76_03830, CLM76_06560, CLM76_11185, CLM76_16325.
  R-S-Glutathione => R-S-Cysteinylglycine + L-Glutamate. R-S-Glutathione + H2O <=> R-S-Cysteinylglycine + L-Glutamate (R03916, EC 2.3.2.2). Catalysed by gamma-glutamyltranspeptidase / glutathione hydrolase: CLM76_10490, ggt.
  R-S-Cysteinylglycine => S-Substituted L-cysteine + Glycine. R-S-Cysteinylglycine + H2O <=> S-Substituted L-cysteine + Glycine (R04951, EC 3.4.11.1, 3.4.11.2). Catalysed by leucyl aminopeptidase: CLM76_08765; aminopeptidase N: CLM76_17185.
  Glutathione <=> Cys-Gly + 5-Oxoproline (R11861, EC 4.3.2.7). Catalysed by glutathione-specific gamma-glutamylcyclotransferase: CLM76_07650.
  NADP+ => NADPH. Isocitrate + NADP+ <=> 2-Oxoglutarate + CO2 + NADPH + H+ (R00267, EC 1.1.1.42). Catalysed by isocitrate dehydrogenase: CLM76_11815.
  NADP+ => NADPH. 6-Phospho-D-gluconate + NADP+ <=> 6-Phospho-2-dehydro-D-gluconate + NADPH + H+ (R02034, EC 1.1.1.43). Catalysed by phosphogluconate 2-dehydrogenase: CLM76_17505.
  NADP+ => NADPH. beta-D-Glucose 6-phosphate + NADP+ <=> D-Glucono-1,5-lactone 6-phosphate + NADPH + H+ (R02736, EC 1.1.1.363, 1.1.1.49). Catalysed by glucose-6-phosphate 1-dehydrogenase: zwf (CLM76_13470).
  Putrescine => Spermidine. S-Adenosylmethioninamine + Putrescine <=> 5'-Methylthioadenosine + Spermidine (R01920, EC 2.5.1.16). Catalysed by spermidine synthase: CLM76_06535.
  Cadaverine => Aminopropylcadaverine. S-Adenosylmethioninamine + Cadaverine <=> 5'-Methylthioadenosine + Aminopropylcadaverine (R08359, EC 2.5.1.16). Catalysed by spermidine synthase: CLM76_06535.

[Modules complete in this genome]
  Glutathione biosynthesis, glutamate => glutathione (M00118)
